One subsystem of Path2Models BMID000000141964, a genome-scale metabolic model of Cyanothece sp. (strain PCC 8802): 4 reactions and 3 genes.
The model assigns no subsystems; reactions are grouped by the KEGG pathway of their KEGG reaction, so a group may be only a fragment of its pathway. Arrows are two-way because the pipeline did not curate directions.

reaction | equation | compartment | EC | gene rule | PMID
L-methionine:2-oxo-acid aminotransferase | 4-methylthio-2-oxobutanoate + an L-amino acid <-> a 2-oxocarboxylate + L-methionine zwitterion | intracellular | 2.6.1.-, 2.6.1.88 | MetaCyc_GJC3_2399_MONOMER | -
L-Valine:2-oxoglutarate aminotransferase | 3-methyl-2-oxobutanoate + L-glutamate <-> L-valine zwitterion + 2-oxoglutarate | intracellular | 2.6.1.42, 2.6.1.6 | Cyan8802_3298 or MetaCyc_GJC3_3331_MONOMER | -
L-Isoleucine:2-oxoglutarate aminotransferase | 2-oxoglutarate + L-isoleucine zwitterion <-> (S)-3-methyl-2-oxovalerate + L-glutamate | intracellular | 2.6.1.42, 2.6.1.67 | Cyan8802_3298 or MetaCyc_GJC3_3331_MONOMER | -
L-Leucine:2-oxoglutarate aminotransferase | 4-methyl-2-oxopentanoate + L-glutamate <-> L-leucine zwitterion + 2-oxoglutarate | intracellular | 2.6.1.42, 2.6.1.6, 2.6.1.67 | Cyan8802_3298 or MetaCyc_GJC3_3331_MONOMER | -

Genes: Cyan8802_3298, MetaCyc_GJC3_3331_MONOMER, MetaCyc_GJC3_2399_MONOMER

Subsystem: Glucosinolate biosynthesis